# Cardiolipin Biosynthesis CL(i-14:0/a-15:0/i-20:0/i-17:0) (SMP0061418, PW062369)

Organism: Homo sapiens
Category: Disease

## Reactions
1. NADH + Dihydroxyacetone phosphate + Hydrogen Ion => NAD + Glycerol 3-phosphate; catalysed by Glycerol-3-phosphate dehydrogenase [NAD(+)], cytoplasmic (GPD1)
2. Isotetradecanoyl-CoA + Glycerol 3-phosphate => Coenzyme A + LPA(i-14:0/0:0); catalysed by Glycerol-3-phosphate acyltransferase 1, mitochondrial (GPAM)
3. LPA(i-14:0/0:0) + Anteisopentadecanoyl-CoA => Coenzyme A + PA(i-14:0/a-15:0); catalysed by 1-acyl-sn-glycerol-3-phosphate acyltransferase epsilon (AGPAT5)
4. Cytidine triphosphate + PA(i-14:0/a-15:0) => CDP-DG(i-14:0/a-15:0) + Pyrophosphate; catalysed by Phosphatidate cytidylyltransferase 2 (CDS2); EC 2.7.7.41
5. CDP-DG(i-14:0/a-15:0) + Glycerol 3-phosphate => Cytidine monophosphate + PGP(i-14:0/a-15:0); catalysed by CDP-diacylglycerol--glycerol-3-phosphate 3-phosphatidyltransferase, mitochondrial (PGS1); EC 2.7.8.5
6. Water + PGP(i-14:0/a-15:0) => PG(i-14:0/a-15:0) + Phosphate; catalysed by Phosphatidylglycerophosphatase and protein-tyrosine phosphatase 1 (PTPMT1)
7. CDP-DG(i-20:0/i-17:0) + PG(i-14:0/a-15:0) => Cytidine monophosphate + CL(i-14:0/a-15:0/i-20:0/i-17:0); catalysed by Cardiolipin synthase (CRLS1)

## Linked pathways
Glycolysis via Dihydroxyacetone phosphate

## Proteins
Phosphatidate cytidylyltransferase 2 (CDS2, O95674); Cardiolipin synthase (CRLS1, Q9UJA2); CDP-diacylglycerol--glycerol-3-phosphate 3-phosphatidyltransferase, mitochondrial (PGS1, Q32NB8); Glycerol-3-phosphate acyltransferase 1, mitochondrial (GPAM, Q9HCL2); Glycerol-3-phosphate dehydrogenase [NAD(+)], cytoplasmic (GPD1, P21695); Phosphatidylglycerophosphatase and protein-tyrosine phosphatase 1 (PTPMT1, Q8WUK0); 1-acyl-sn-glycerol-3-phosphate acyltransferase epsilon (AGPAT5, Q9NUQ2)

## Metabolites
Anteisopentadecanoyl-CoA; CDP-DG(i-14:0/a-15:0); CDP-DG(i-20:0/i-17:0); CL(i-14:0/a-15:0/i-20:0/i-17:0); Coenzyme A; Cytidine monophosphate; Cytidine triphosphate; Dihydroxyacetone phosphate; Glycerol 3-phosphate; Hydrogen Ion; Isotetradecanoyl-CoA; LPA(i-14:0/0:0); NAD; NADH; PA(i-14:0/a-15:0); PG(i-14:0/a-15:0); PGP(i-14:0/a-15:0); Phosphate; Pyrophosphate; Water

## Description
Cardiolipin (CL) is an important component of the inner mitochondrial membrane where it constitutes about 20% of the total lipid composition. It is essential for the optimal function of numerous enzymes that are involved in mitochondrial energy metabolism. (Wikipedia) Cardiolipin biosynthesis occurs mainly in the mitochondria, but there also exists an alternative synthesis route for CDP-diacylglycerol that takes place in the endoplasmic reticulum. This second route may supplement this pathway. All membrane-localized enzymes are coloured dark green in the image. First, dihydroxyacetone phosphate (or glycerone phosphate) from glycolysis is used by the cytosolic enzyme glycerol-3-phosphate dehydrogenase [NAD(+)] to synthesize sn-glycerol 3-phosphate. Second, the mitochondrial outer membrane enzyme glycerol-3-phosphate acyltransferase esterifies an acyl-group to the sn-1 position of sn-glycerol 3-phosphate to form 1-acyl-sn-glycerol 3-phosphate (lysophosphatidic acid or LPA). Third, the enzyme 1-acyl-sn-glycerol-3-phosphate acyltransferase converts LPA into phosphatidic acid (PA or 1,2-diacyl-sn-glycerol 3-phosphate) by esterifying an acyl-group to the sn-2 position of the glycerol backbone. PA is then transferred to the inner mitochondrial membrane to continue cardiolipin synthesis. Fourth, magnesium-dependent phosphatidate cytidylyltransferase catalyzes the conversion of PA into CDP-diacylglycerol. Fifth, CDP-diacylglycerol--glycerol-3-phosphate 3-phosphatidyltransferase synthesizes phosphatidylglycerophosphate (PGP). Sixth, phosphatidylglycerophosphatase and protein-tyrosine phosphatase dephosphorylates PGP to form phosphatidylglycerol (PG). Last, cardiolipin synthase catalyzes the synthesis of cardiolipin by transferring a phosphatidyl group from a second CDP-diacylglycerol to PG. It requires a divalent metal cation cofactor. Newly synthesized cardiolipins undergo remodeling, a process carried out by the enzyme tafazzin. A mutated tafazzin gene disrupts this post-synthetic remodeling and causes Barth syndrome (BTHS), an X-linked human disease (PMID: 16973164). BTHS patients seem to lack acyl specificity and consequently, many potential cardiolipin species can exist (PMID: 16226238).

## References
PMID 16678169, PMID 21173190, PMID 22409430, PMID 18238778, PMID 16460752, PMID 24549054, PMID 7772607, PMID 14702039, PMID 17974005